Cardiolipin Biosynthesis CL(14:0/17:0/i-18:0/i-19:0) (SMP0200467)

Organism: Homo sapiens
Category: Metabolite Pathway / Metabolic

Summary
Cardiolipin (CL) is an important component of the inner mitochondrial membrane where it constitutes about 20% of the total lipid composition. It is essential for the optimal function of numerous enzymes that are involved in mitochondrial energy metabolism (Wikipedia). Cardiolipin biosynthesis occurs mainly in the mitochondria, but there also exists an alternative synthesis route for CDP-diacylglycerol that takes place in the endoplasmic reticulum. This second route may supplement this pathway. All membrane-localized enzymes are coloured dark green in the image. First, dihydroxyacetone phosphate (or glycerone phosphate) from glycolysis is used by the cytosolic enzyme glycerol-3-phosphate dehydrogenase [NAD(+)] to synthesize sn-glycerol 3-phosphate. Second, the mitochondrial outer membrane enzyme glycerol-3-phosphate acyltransferase esterifies an acyl-group to the sn-1 position of sn-glycerol 3-phosphate to form 1-acyl-sn-glycerol 3-phosphate (lysophosphatidic acid or LPA). Third, the enzyme 1-acyl-sn-glycerol-3-phosphate acyltransferase converts LPA into phosphatidic acid (PA or 1,2-diacyl-sn-glycerol 3-phosphate) by esterifying an acyl-group to the sn-2 position of the glycerol backbone. PA is then transferred to the inner mitochondrial membrane to continue cardiolipin synthesis. Fourth, magnesium-dependent phosphatidate cytidylyltransferase catalyzes the conversion of PA into CDP-diacylglycerol. Fifth, CDP-diacylglycerol--glycerol-3-phosphate 3-phosphatidyltransferase synthesizes phosphatidylglycerophosphate (PGP). Sixth, phosphatidylglycerophosphatase and protein-tyrosine phosphatase dephosphorylates PGP to form phosphatidylglycerol (PG). Last, cardiolipin synthase catalyzes the synthesis of cardiolipin by transferring a phosphatidyl group from a second CDP-diacylglycerol to PG. It requires a divalent metal cation cofactor.

Proteins
Glycerol-3-phosphate dehydrogenase [NAD(+)], cytoplasmic (GPD1, P21695); 1-Acyl-sn-glycerol-3-phosphate acyltransferase epsilon (AGPAT5, Q9NUQ2); Phosphatidate cytidylyltransferase 2 (CDS2, O95674); CDP-diacylglycerol--glycerol-3-phosphate 3-phosphatidyltransferase, mitochondrial (PGS1, Q32NB8); Phosphatidylglycerophosphatase and protein-tyrosine phosphatase 1 (PTPMT1, Q8WUK0); Cardiolipin synthase (CRLS1, Q9UJA2); Glycerol-3-phosphate acyltransferase

Genes in the diagram
GPAM

Metabolites
CDP-DG(i-18:0/i-19:0); Coenzyme A; Cytidine monophosphate; Cytidine triphosphate; Dihydroxyacetone phosphate; Glycerol 3-phosphate; Heptadecanoyl-CoA; Hydrogen Ion; LysoPA(14:0/0:0); NAD; NADH; PG(16:0/16:0); PGP(14:0/17:0); Phosphate; Pyrophosphate; Tetradecanoyl-CoA ; Water

Reactions among these elements
1. Dihydroxyacetone phosphate + NADH => Glycerol 3-phosphate + NAD; catalysed by Glycerol-3-phosphate dehydrogenase [NAD(+)], cytoplasmic (GPD1)
2. Tetradecanoyl-CoA  + Glycerol 3-phosphate => Coenzyme A + LysoPA(14:0/0:0); catalysed by Glycerol-3-phosphate acyltransferase (GPAM), glycerol-3-phosphate acyltransferase

References
PMID 16678169, PMID 21173190, PMID 22409430, PMID 18238778, PMID 24549054, PMID 7772607, PMID 14702039, PMID 17974005